SRR9206348.asm1 (Gibbons-Lab/2021_microbiome_course_data): ATP-driven transport
Organism: an organism or community that the file does not name
10 reactions and 4 genes.
The model file names no subsystems; reactions are grouped by the subsystem or pathway that their identifiers have in BiGG, VMH, KEGG or MetaCyc, so a group may be only a fragment of its pathway.

1. L-arginine transport via ABC system, EC 3.6.3.21
   L-Arginine [extracellular space] + ATP [cytosol] + H2O [cytosol] -> ADP [cytosol] + L-Arginine [cytosol] + H+ [cytosol] + Phosphate [cytosol]
   Genes: k141_3_8 or k141_41_121
   Rhea 29879, 29880; MetaNetX MNXR95952

2. L-asparagine transport via ABC system
   L-Asparagine [extracellular space] + ATP [cytosol] + H2O [cytosol] -> ADP [cytosol] + L-Asparagine [cytosol] + H+ [cytosol] + Phosphate [cytosol]
   Genes: k141_3_8 or k141_41_121
   MetaNetX MNXR96065

3. Glycine transport via ABC system
   ATP [cytosol] + Glycine [extracellular space] + H2O [cytosol] -> ADP [cytosol] + Glycine [cytosol] + H+ [cytosol] + Phosphate [cytosol]
   Genes: k141_3_8 or k141_41_121
   MetaNetX MNXR100367

4. L-lysine transport via ABC system, EC 3.6.3.21
   ATP [cytosol] + H2O [cytosol] + L-Lysine [extracellular space] -> ADP [cytosol] + H+ [cytosol] + L-Lysine [cytosol] + Phosphate [cytosol]
   Genes: k141_3_8 or k141_41_121
   Rhea 29887, 29888; MetaNetX MNXR101265

5. NAabc
   ATP [cytosol] + H2O [cytosol] + Sodium [extracellular space] -> ADP [cytosol] + H+ [cytosol] + Sodium [cytosol] + Phosphate [cytosol]
   Genes: k141_3_76

6. PHEabc
   ATP [cytosol] + H2O [cytosol] + L-Phenylalanine [extracellular space] -> ADP [cytosol] + H+ [cytosol] + L-Phenylalanine [cytosol] + Phosphate [cytosol]
   Genes: k141_3_8 or k141_41_121

7. L-serine transport via ABC system
   ATP [cytosol] + H2O [cytosol] + L-Serine [extracellular space] -> ADP [cytosol] + H+ [cytosol] + Phosphate [cytosol] + L-Serine [cytosol]
   Genes: k141_3_8 or k141_41_121
   MetaNetX MNXR104351

8. L-threonine transport via ABC system
   ATP [cytosol] + H2O [cytosol] + L-Threonine [extracellular space] -> ADP [cytosol] + H+ [cytosol] + Phosphate [cytosol] + L-Threonine [cytosol]
   Genes: k141_16_19 or k141_3_8 or k141_41_121
   MetaNetX MNXR104849

9. TRPabc
   ATP [cytosol] + H2O [cytosol] + L-Tryptophan [extracellular space] -> ADP [cytosol] + H+ [cytosol] + Phosphate [cytosol] + L-Tryptophan [cytosol]
   Genes: k141_3_8 or k141_41_121

10. TYRabc
   ATP [cytosol] + H2O [cytosol] + L-Tyrosine [extracellular space] -> ADP [cytosol] + H+ [cytosol] + Phosphate [cytosol] + L-Tyrosine [cytosol]
   Genes: k141_3_8 or k141_41_121

Genes: k141_3_8, k141_41_121, k141_3_76, k141_16_19